# Fluorobenzoate degradation - Pseudomonas putida KT2440
KEGG pathway ppu00364
Organism: Pseudomonas putida KT2440 (Prokaryotes > Bacteria > other Gammaproteobacteria > Pseudomonas)
Genes are placed on KEGG's reference pathway by orthology. The organism may not use every step.
Class: Metabolism > Xenobiotics biodegradation and metabolism

Reactions
* 2-Fluorobenzoate => 2-Fluorocyclohexadiene-cis,cis-1,2-diol-1-carboxylate. 2-Fluorobenzoate + NADH + H+ + Oxygen <=> 2-Fluorocyclohexadiene-cis,cis-1,2-diol-1-carboxylate + NAD+ (R08100, EC 1.14.12.10). Catalysed by benzoate/toluate 1,2-dioxygenase subunit alpha: benA (PP_3161); benzoate/toluate 1,2-dioxygenase subunit beta: benB (PP_3162); benzoate/toluate 1,2-dioxygenase reductase component: benC (PP_3163).
* 2-Fluorobenzoate => 6-Fluorocyclohexadiene-cis,cis-1,2-diol-1-carboxylate. 2-Fluorobenzoate + NADH + H+ + Oxygen <=> 6-Fluorocyclohexadiene-cis,cis-1,2-diol-1-carboxylate + NAD+ (R08101, EC 1.14.12.10). Catalysed by benzoate/toluate 1,2-dioxygenase subunit alpha: benA; benzoate/toluate 1,2-dioxygenase subunit beta: benB; benzoate/toluate 1,2-dioxygenase reductase component: benC.
* 3-Fluorocatechol => 2-Fluoro-cis,cis-muconate. 3-Fluorocatechol + Oxygen <=> 2-Fluoro-cis,cis-muconate (R08114, EC 1.13.11.1). Catalysed by catechol 1,2-dioxygenase: catA-II (PP_3166), catA-I (PP_3713).
* 4-Fluorocatechol => 3-Fluoro-cis,cis-muconate. 4-Fluorocatechol + Oxygen <=> 3-Fluoro-cis,cis-muconate (R08115, EC 1.13.11.1). Catalysed by catechol 1,2-dioxygenase: catA-II, catA-I.
* 3-Fluoro-cis,cis-muconate <=> 4-Fluoromuconolactone (R08116, EC 5.5.1.1). Catalysed by muconate cycloisomerase: catB (PP_3715).
* 3-Fluorobenzoate => 3-Fluorocyclohexadiene-cis,cis-1,2-diol-1-carboxylate. 3-Fluorobenzoate + NADH + Oxygen + H+ <=> 3-Fluorocyclohexadiene-cis,cis-1,2-diol-1-carboxylate + NAD+ (R08108, EC 1.14.12.10). Catalysed by benzoate/toluate 1,2-dioxygenase subunit alpha: benA; benzoate/toluate 1,2-dioxygenase subunit beta: benB; benzoate/toluate 1,2-dioxygenase reductase component: benC.
* 3-Fluorocyclohexadiene-cis,cis-1,2-diol-1-carboxylate => 3-Fluorocatechol. 3-Fluorocyclohexadiene-cis,cis-1,2-diol-1-carboxylate + NAD+ <=> 3-Fluorocatechol + NADH + CO2 + H+ (R08111, EC 1.3.1.25). Catalysed by dihydroxycyclohexadiene carboxylate dehydrogenase: benD (PP_3164).
* 3-Fluorobenzoate => 5-Fluorocyclohexadiene-cis,cis-1,2-diol-1-carboxylate. 3-Fluorobenzoate + NADH + H+ + Oxygen <=> 5-Fluorocyclohexadiene-cis,cis-1,2-diol-1-carboxylate + NAD+ (R08109, EC 1.14.12.10). Catalysed by benzoate/toluate 1,2-dioxygenase subunit alpha: benA; benzoate/toluate 1,2-dioxygenase subunit beta: benB; benzoate/toluate 1,2-dioxygenase reductase component: benC.
* 5-Fluorocyclohexadiene-cis,cis-1,2-diol-1-carboxylate => 4-Fluorocatechol. 5-Fluorocyclohexadiene-cis,cis-1,2-diol-1-carboxylate + NAD+ <=> 4-Fluorocatechol + NADH + CO2 + H+ (R08112, EC 1.3.1.25). Catalysed by dihydroxycyclohexadiene carboxylate dehydrogenase: benD.
* 4-Fluorobenzoate => 4-Fluorocyclohexadiene-cis,cis-1,2-diol-1-carboxylate. 4-Fluorobenzoate + NADH + H+ + Oxygen <=> 4-Fluorocyclohexadiene-cis,cis-1,2-diol-1-carboxylate + NAD+ (R08110, EC 1.14.12.10). Catalysed by benzoate/toluate 1,2-dioxygenase subunit alpha: benA; benzoate/toluate 1,2-dioxygenase subunit beta: benB; benzoate/toluate 1,2-dioxygenase reductase component: benC.
* 4-Fluorocyclohexadiene-cis,cis-1,2-diol-1-carboxylate => 4-Fluorocatechol. 4-Fluorocyclohexadiene-cis,cis-1,2-diol-1-carboxylate + NAD+ <=> 4-Fluorocatechol + NADH + CO2 + H+ (R08113, EC 1.3.1.25). Catalysed by dihydroxycyclohexadiene carboxylate dehydrogenase: benD.
